USDA110_model (diCenzo-Lab/011_2023_Soybean_FBA): bja00480
Organism: an organism or community that the file does not name
10 reactions and 18 genes.

- H2O + Cys-Gly → Glycine + L-Cysteine in the cytoplasm. L-cysteinylglycine dipeptidase (EC 3.4.11.1), encoded by bll1431 or blr4108.
- L-Glutamate + ATP + L-Cysteine → H+ + Phosphate + ADP + gamma-L-Glutamyl-L-cysteine in the cytoplasm. L-glutamate:L-cysteine gamma-ligase (ADP-forming) (EC 6.3.2.2), encoded by blr1164.
- ATP + Glycine + gamma-L-Glutamyl-L-cysteine → H+ + Phosphate + ADP + Reduced glutathione in the cytoplasm. gamma-L-glutamyl-L-cysteine:glycine ligase (ADP-forming) (EC 6.3.2.3), encoded by bll0668.
- NADP+ + 2 Reduced glutathione ⇌ H+ + NADPH + Oxidized glutathione in the cytoplasm. glutathione:NADP+ oxidoreductase (EC 1.8.1.7), encoded by blr3757.
- Hydrogen peroxide + 2 Reduced glutathione → 2 H2O + Oxidized glutathione in the cytoplasm. glutathione:hydrogen-peroxide oxidoreductase (EC 1.11.1.9), encoded by bll4149 or bll6732.
- NADP+ + beta-D-Glucose 6-phosphat ⇌ 2 H+ + NADPH + 6-phospho-D-glucono-1,5-lactone in the cytoplasm. beta-D-Glucose-6-phosphate:NADP+ 1-oxoreductase (EC 1.1.1.49), encoded by blr6760.
- H2O + Reduced glutathione → Cys-Gly + L-Glutamate in the extracellular. glutathione gamma-glutamylaminopeptidase (EC 2.3.2.2), encoded by blr7156 or blr2404 or blr0583 or bll8231 or bll2872 or bll2229.
- NADP+ + 6-Phospho-D-gluconate ⇌ NADPH + CO2 + D-Ribulose 5-phosphate in the cytoplasm. 6-phospho-D-gluconate:NADP+ 2-oxidoreductase (decarboxylating) (EC 1.1.1.44), encoded by blr6759.
- NADP+ + Isocitrate ⇌ NADPH + CO2 + 2-Oxoglutarate in the cytoplasm. Isocitrate:NADP+ oxidoreductase (decarboxylating) (EC 1.1.1.42), encoded by blr5747.
- H+ + L-Ornithine → CO2 + Putrescine in the cytoplasm. L-ornithine carboxy-lyase (putrescine-forming) (EC 4.1.1.17), encoded by bll3177 or blr7759.

Genes: bll1431, blr4108, blr6760, blr7156, blr2404, blr0583, bll8231, bll2872, bll2229, blr1164, blr6759, blr3757, bll4149, bll6732, bll0668, blr5747, bll3177, blr7759